One subsystem of AGORA2 Lachnospiraceae bacterium 3 1 57FAA CT1, a genome-scale metabolic model of Lachnospiraceae bacterium 3 1 57FAA CT1, version 2.01: 4 reactions and 8 genes.
Reactions are grouped by the subsystem they have in other AGORA2 strains.

- ATP + GTP → AMP + Guanosine 3-diphosphate 5-triphosphate + H+ in the cytoplasm. GTP diphosphokinase (EC 2.7.6.5), encoded by HMPREF0994_RS05360 or HMPREF0994_RS16035 or HMPREF0994_RS04150 or HMPREF0994_RS20635.
- H2O + NMN → phosphate + N-Ribosylnicotinamide in the cytoplasm. 5-Nucleotidase (dTMP) (EC 3.1.3.35, 3.1.3.5, 3.1.3.89), encoded by HMPREF0994_RS09345 or HMPREF0994_RS17600 or HMPREF0994_RS24530.
- ATP + Riboflavin → ADP + FMN + H+ in the cytoplasm. Riboflavin Kinase (EC 2.7.1.26), encoded by HMPREF0994_RS28095 and HMPREF0994_RS28095.
- ATP + FMN + H+ → FAD + Diphosphate in the cytoplasm. FMN Adenylyltransferase (EC 2.7.7.2), encoded by HMPREF0994_RS28095 and HMPREF0994_RS28095.

Subsystem: Vitamin B2 metabolism